One subsystem of draft (petemeng/metagenomics-best-practices), a genome-scale metabolic model of an organism or community that the file does not name: 4 reactions and 1 gene.
The model file names no subsystems; reactions are grouped by the subsystem or pathway that their identifiers have in BiGG, VMH, KEGG or MetaCyc, so a group may be only a fragment of its pathway.

- Betaine aldehyde + H2O + NADP+ => Glycine betaine + 2 H+ + NADPH in the cytosol. Betaine-aldehyde dehydrogenase (EC 1.2.1.8), no gene assigned. Rhea 30067, 30068; KEGG R02566; MetaNetX MNXR96238.
- Glycine betaine + H2O + O2 => N,N-Dimethylglycine + Formaldehyde + Hydrogen peroxide in the cytosol. Glycine betaine demethylase, no gene assigned.
- N,N-Dimethylglycine + H2O + NAD+ <=> Formaldehyde + H+ + NADH + Sarcosine in the cytosol. Dimethylglycine dehydrogenase, encoded by TRUNC_100__k141_50134_19.
- O2 + Sarcosine + 5,6,7,8-Tetrahydrofolate => Glycine + Hydrogen peroxide + 5,10-Methylenetetrahydrofolate in the cytosol. Sarcosine oxidase  tetrahydrofolate dependent, no gene assigned.

Subsystem: Alternate Carbon and Nitrogen source, Amines and Polyamines Metabolism